One subsystem of AGORA2 Salmonella enterica subsp enterica serovar Typhimurium str D23580, a genome-scale metabolic model of Salmonella enterica subsp enterica serovar Typhimurium str D23580, version 2.01: 441 reactions (part 2 of 2).

218. Glycerol 3-phosphate diffusion extracellular to periplasm
   Glycerol 3-phosphate [extracellular space] <=> Glycerol 3-phosphate [periplasm]

219. sn-Glycerol 3-phosphate transport via ABC system, periplasmatic, EC 3.6.3.20
   ATP [cytosol] + Glycerol 3-phosphate [periplasm] + H2O [cytosol] => ADP [cytosol] + Glycerol 3-phosphate [cytosol] + H+ [cytosol] + phosphate [cytosol]

220. glycerol-3-phosphate transport in via proton symport irreversible, periplasmatic
   Glycerol 3-phosphate [periplasm] + H+ [periplasm] => Glycerol 3-phosphate [cytosol] + H+ [cytosol]

221. Gly-Cys diffusion extracellular to periplasm
   Gly-Cys [extracellular space] <=> Gly-Cys [periplasm]

222. Gly-Cys ABC transporter, periplasmatic
   ATP [cytosol] + Gly-Cys [periplasm] + H2O [cytosol] => ADP [cytosol] + Gly-Cys [cytosol] + H+ [cytosol] + phosphate [cytosol]

223. Glycerol diffusion extracellular to periplasm
   Glycerol [extracellular space] <=> Glycerol [periplasm]

224. Glycerol Transport via Channel, periplasmatic
   Glycerol [cytosol] <=> Glycerol [periplasm]

225. Glycyl-L-glutamine diffusion extracellular to periplasm
   Glycyl-L-glutamine [extracellular space] <=> Glycyl-L-glutamine [periplasm]

226. Glycyl-L-glutamine transport via ABC system, periplasmatic
   ATP [cytosol] + Glycyl-L-glutamine [periplasm] + H2O [cytosol] => ADP [cytosol] + Glycyl-L-glutamine [cytosol] + H+ [cytosol] + phosphate [cytosol]

227. Glycyl-L-glutamate diffusion extracellular to periplasm
   Glycyl-L-glutamate [extracellular space] <=> Glycyl-L-glutamate [periplasm]

228. Glycyl-L-glutamate transport via ABC system, periplasmatic
   ATP [cytosol] + Glycyl-L-glutamate [periplasm] + H2O [cytosol] => ADP [cytosol] + Glycyl-L-glutamate [cytosol] + H+ [cytosol] + phosphate [cytosol]

229. Glycylleucine diffusion extracellular to periplasm
   Glycylleucine [extracellular space] <=> Glycylleucine [periplasm]

230. Transport of Glycylleucine by the Apical Pept1 Amino Acid Transporters, periplasmatic
   Glycylleucine [periplasm] + H+ [periplasm] => Glycylleucine [cytosol] + H+ [cytosol]

231. Glycyl-L-methionine diffusion extracellular to periplasm
   Glycyl-L-methionine [extracellular space] <=> Glycyl-L-methionine [periplasm]

232. Glycyl-L-methionine transport via ABC system, periplasmatic
   ATP [cytosol] + Glycyl-L-methionine [periplasm] + H2O [cytosol] => ADP [cytosol] + Glycyl-L-methionine [cytosol] + H+ [cytosol] + phosphate [cytosol]

233. Glycylphenylalanine diffusion extracellular to periplasm
   Glycylphenylalanine [extracellular space] <=> Glycylphenylalanine [periplasm]

234. Glycyl-L-phenylalanine transport via ABC system, periplasmatic
   ATP [cytosol] + Glycylphenylalanine [periplasm] + H2O [cytosol] => ADP [cytosol] + Glycylphenylalanine [cytosol] + H+ [cytosol] + phosphate [cytosol]

235. Glycylproline diffusion extracellular to periplasm
   Glycylproline [extracellular space] <=> Glycylproline [periplasm]

236. Glycyl-L-proline transport via ABC system, periplasmatic
   ATP [cytosol] + Glycylproline [periplasm] + H2O [cytosol] => ADP [cytosol] + Glycylproline [cytosol] + H+ [cytosol] + phosphate [cytosol]

237. Glycyl-L-tyrosine diffusion extracellular to periplasm
   Glycyl-L-tyrosine [extracellular space] <=> Glycyl-L-tyrosine [periplasm]

238. Glycyl-L-tyrosine transport via ABC system, periplasmatic
   ATP [cytosol] + Glycyl-L-tyrosine [periplasm] + H2O [cytosol] => ADP [cytosol] + Glycyl-L-tyrosine [cytosol] + H+ [cytosol] + phosphate [cytosol]

239. Glycine diffusion extracellular to periplasm
   Glycine [extracellular space] <=> Glycine [periplasm]

240. Glycine Reversible Transport via Proton Symport, periplasmatic
   Glycine [periplasm] + H+ [periplasm] <=> Glycine [cytosol] + H+ [cytosol]

241. Guanosine diffusion extracellular to periplasm
   Guanosine [extracellular space] <=> Guanosine [periplasm]

242. Guanosine Transport in via Proton Symport Reversible, periplasmatic
   Guanosine [periplasm] + H+ [periplasm] <=> Guanosine [cytosol] + H+ [cytosol]

243. Water diffusion extracellular to periplasm
   H2O [extracellular space] <=> H2O [periplasm]

244. H2O Transport via Diffusion, periplasmatic
   H2O [periplasm] <=> H2O [cytosol]

245. Hydrogen sulfide diffusion extracellular to periplasm
   Hydrogen sulfide [extracellular space] <=> Hydrogen sulfide [periplasm]

246. h2s transport (diffusion), periplasmatic
   Hydrogen sulfide [periplasm] <=> Hydrogen sulfide [cytosol]

247. Hexadecanoate (n-C16:0) diffusion extracellular to periplasm
   Hexadecanoate (n-C16:0) [extracellular space] <=> Hexadecanoate (n-C16:0) [periplasm]

248. Hexadecanoate transport via proton symport, periplasmatic
   H+ [periplasm] + Hexadecanoate (n-C16:0) [periplasm] => H+ [cytosol] + Hexadecanoate (n-C16:0) [cytosol]

249. Mercury (Hg+2) ABC transporter, periplasmatic
   ATP [cytosol] + H2O [cytosol] + Hg2+ [cytosol] => ADP [cytosol] + H+ [cytosol] + Hg2+ [periplasm] + phosphate [cytosol]

250. Hg2+ diffusion extracellular to periplasm
   Hg2+ [extracellular space] <=> Hg2+ [periplasm]

251. L-histidine diffusion extracellular to periplasm
   L-histidine [extracellular space] <=> L-histidine [periplasm]

252. Transport of L-Histidine by Y+ Transporter, periplasmatic
   L-histidine [cytosol] <=> L-histidine [periplasm]

253. L-histidine transport via ABC system, periplasmatic, EC 3.6.3.21
   ATP [cytosol] + H2O [cytosol] + L-histidine [periplasm] => ADP [cytosol] + H+ [cytosol] + L-histidine [cytosol] + phosphate [cytosol]

254. L histidine transport in via proton symport, periplasmatic
   H+ [periplasm] + L-histidine [periplasm] => H+ [cytosol] + L-histidine [cytosol]

255. Hypoxanthine diffusion extracellular to periplasm
   Hypoxanthine [extracellular space] <=> Hypoxanthine [periplasm]

256. Hypoxanthine transport irreversible, periplasmatic
   Hypoxanthine [periplasm] => Hypoxanthine [cytosol]

257. proton diffusion extracellular to periplasm
   H+ [extracellular space] <=> H+ [periplasm]

258. L-Idonate diffusion extracellular to periplasm
   L-Idonate [extracellular space] <=> L-Idonate [periplasm]

259. L-idonate transport via proton symport, reversible, periplasmatic, EC 3.6.3
   H+ [periplasm] + L-Idonate [periplasm] <=> H+ [cytosol] + L-Idonate [cytosol]

260. L-isoleucine diffusion extracellular to periplasm
   L-isoleucine [extracellular space] <=> L-isoleucine [periplasm]

261. L-isoleucine transport via ABC system, periplasmatic
   ATP [cytosol] + H2O [cytosol] + L-isoleucine [periplasm] => ADP [cytosol] + H+ [cytosol] + L-isoleucine [cytosol] + phosphate [cytosol]

262. L-isoleucine reversible transport via proton symport, periplasmatic
   H+ [periplasm] + L-isoleucine [periplasm] <=> H+ [cytosol] + L-isoleucine [cytosol]

263. myo-inositol diffusion extracellular to periplasm
   myo-inositol [extracellular space] <=> myo-inositol [periplasm]

264. Transport of Inositol via Proton Symport, periplasmatic
   H+ [periplasm] + myo-inositol [periplasm] <=> H+ [cytosol] + myo-inositol [cytosol]

265. Inosine diffusion extracellular to periplasm
   Inosine [extracellular space] <=> Inosine [periplasm]

266. Inosine Transport in via Proton Symport, Reversible, periplasmatic
   H+ [periplasm] + Inosine [periplasm] <=> H+ [cytosol] + Inosine [cytosol]

267. Isoniazid diffusion extracellular to periplasm
   Isoniazid [extracellular space] <=> Isoniazid [periplasm]

268. Isoniazid permease, periplasmatic
   Isoniazid [periplasm] <=> Isoniazid [cytosol]

269. potassium diffusion extracellular to periplasm
   potassium [extracellular space] <=> potassium [periplasm]

270. potassium transport via uniport reversible (facilitated diffusion), periplasmatic
   potassium [periplasm] <=> potassium [cytosol]

271. potassium proton antiporter irreversible, periplasmatic
   H+ [periplasm] + potassium [cytosol] => H+ [cytosol] + potassium [periplasm]

272. D-lactate diffusion extracellular to periplasm
   D-lactate [extracellular space] <=> D-lactate [periplasm]

273. D-Lactate Transport via Proton Symport, periplasmatic
   H+ [periplasm] + D-lactate [periplasm] <=> H+ [cytosol] + D-lactate [cytosol]

274. L-lactate diffusion extracellular to periplasm
   L-lactate [extracellular space] <=> L-lactate [periplasm]

275. L-Lactate Reversible Transport via Proton Symport, periplasmatic
   H+ [periplasm] + L-lactate [periplasm] <=> H+ [cytosol] + L-lactate [cytosol]

276. L-leucine diffusion extracellular to periplasm
   L-leucine [extracellular space] <=> L-leucine [periplasm]

277. L-leucine transport via ABC system, periplasmatic
   ATP [cytosol] + H2O [cytosol] + L-leucine [periplasm] => ADP [cytosol] + H+ [cytosol] + L-leucine [cytosol] + phosphate [cytosol]

278. L-leucine reversible transport via proton symport, periplasmatic
   H+ [periplasm] + L-leucine [periplasm] <=> H+ [cytosol] + L-leucine [cytosol]

279. Glycodeoxycholic Acid diffusion extracellular to periplasm
   Glycodeoxycholic Acid [extracellular space] <=> Glycodeoxycholic Acid [periplasm]

280. Maltohexaose diffusion extracellular to periplasm
   Maltohexaose [extracellular space] <=> Maltohexaose [periplasm]

281. maltohexaose transport via ABC system, periplasmatic
   ATP [cytosol] + H2O [cytosol] + Maltohexaose [periplasm] => ADP [cytosol] + H+ [cytosol] + Maltohexaose [cytosol] + phosphate [cytosol]

282. maltotriose diffusion extracellular to periplasm
   maltotriose [extracellular space] <=> maltotriose [periplasm]

283. Maltotriose transport via ABC system, periplasmatic, EC 3.6.3
   ATP [cytosol] + H2O [cytosol] + maltotriose [periplasm] => ADP [cytosol] + H+ [cytosol] + maltotriose [cytosol] + phosphate [cytosol]

284. Maltose diffusion extracellular to periplasm
   Maltose [extracellular space] <=> Maltose [periplasm]

285. maltose transport via ABC system, periplasmatic, EC 3.6.3.19
   ATP [cytosol] + H2O [cytosol] + Maltose [periplasm] => ADP [cytosol] + H+ [cytosol] + Maltose [cytosol] + phosphate [cytosol]

286. maltose transport via PEP:Pyr PTS, periplasmatic
   Maltose [periplasm] + Phosphoenolpyruvate [cytosol] => Maltose 6-phosphate [cytosol] + Pyruvate [cytosol]

287. (S)-malate(2-) diffusion extracellular to periplasm
   L-malate [extracellular space] <=> L-malate [periplasm]

288. na1[c]/malate symporter, periplasmatic
   L-malate [periplasm] + Sodium [periplasm] <=> L-malate [cytosol] + Sodium [cytosol]

289. L-malate reversible transport via proton symport, periplasmatic
   H+ [periplasm] + L-malate [periplasm] <=> H+ [cytosol] + L-malate [cytosol]

290. Malate transport via proton symport (2 H), periplasmatic
   2 H+ [periplasm] + L-malate [periplasm] => 2 H+ [cytosol] + L-malate [cytosol]

291. D-Mannose 6-phosphate diffusion extracellular to periplasm
   D-Mannose 6-phosphate [extracellular space] <=> D-Mannose 6-phosphate [periplasm]

292. Mannose-6-phosphate transport via phosphate antiport, periplasmatic
   D-Mannose 6-phosphate [periplasm] + 2 phosphate [cytosol] => D-Mannose 6-phosphate [cytosol] + 2 phosphate [periplasm]

293. mannotriose (beta-1,4) diffusion extracellular to periplasm
   mannotriose (beta-1,4) [extracellular space] <=> mannotriose (beta-1,4) [periplasm]

294. mannotriose transport via ABC transporter, periplasmatic
   ATP [cytosol] + H2O [cytosol] + mannotriose (beta-1,4) [periplasm] => ADP [cytosol] + H+ [cytosol] + mannotriose (beta-1,4) [cytosol] + phosphate [cytosol]

295. D-Mannose diffusion extracellular to periplasm
   D-Mannose [extracellular space] <=> D-Mannose [periplasm]

296. mannose transport via ABC transporter, periplasmatic
   ATP [cytosol] + H2O [cytosol] + D-Mannose [periplasm] => ADP [cytosol] + H+ [cytosol] + D-Mannose [cytosol] + phosphate [cytosol]

297. D-mannose transport via PEP:Pyr PTS, periplasmatic
   D-Mannose [periplasm] + Phosphoenolpyruvate [cytosol] => D-Mannose 6-phosphate [cytosol] + Pyruvate [cytosol]

298. Melibiose diffusion extracellular to periplasm
   Melibiose [extracellular space] <=> Melibiose [periplasm]

299. melibiose transport via ABC system (import), periplasmatic
   ATP [cytosol] + H2O [cytosol] + Melibiose [periplasm] => ADP [cytosol] + H+ [cytosol] + Melibiose [cytosol] + phosphate [cytosol]

300. Melibiose transport in via symport, reversible, periplasmatic
   H+ [periplasm] + Melibiose [periplasm] <=> H+ [cytosol] + Melibiose [cytosol]

301. methanol diffusion extracellular to periplasm
   methanol [extracellular space] <=> methanol [periplasm]

302. Methanol Diffusion, periplasmatic
   methanol [periplasm] <=> methanol [cytosol]

303. L-methionyl-L-alanine diffusion extracellular to periplasm
   L-methionyl-L-alanine [extracellular space] <=> L-methionyl-L-alanine [periplasm]

304. L-methionyl-L-alanine transport via ABC system, periplasmatic
   ATP [cytosol] + H2O [cytosol] + L-methionyl-L-alanine [periplasm] => ADP [cytosol] + H+ [cytosol] + L-methionyl-L-alanine [cytosol] + phosphate [cytosol]

305. L-methionine-R-sulfoxide diffusion extracellular to periplasm
   L-methionine-R-sulfoxide [extracellular space] <=> L-methionine-R-sulfoxide [periplasm]

306. L-methionine R-oxide transport via ABC system, periplasmatic
   ATP [cytosol] + H2O [cytosol] + L-methionine-R-sulfoxide [periplasm] => ADP [cytosol] + H+ [cytosol] + L-methionine-R-sulfoxide [cytosol] + phosphate [cytosol]

307. L-Methionine Sulfoxide diffusion extracellular to periplasm
   L-Methionine Sulfoxide [extracellular space] <=> L-Methionine Sulfoxide [periplasm]

308. L-methionine S-oxide transport via ABC system, periplasmatic
   ATP [cytosol] + H2O [cytosol] + L-Methionine Sulfoxide [periplasm] => ADP [cytosol] + H+ [cytosol] + L-Methionine Sulfoxide [cytosol] + phosphate [cytosol]

309. D-Methionine diffusion extracellular to periplasm
   D-Methionine [extracellular space] <=> D-Methionine [periplasm]

310. D-methionine transport via ABC system, periplasmatic
   ATP [cytosol] + H2O [cytosol] + D-Methionine [periplasm] => ADP [cytosol] + H+ [cytosol] + D-Methionine [cytosol] + phosphate [cytosol]

311. L-methionine diffusion extracellular to periplasm
   L-methionine [extracellular space] <=> L-methionine [periplasm]

312. L-methionine transport via ABC system, periplasmatic
   ATP [cytosol] + H2O [cytosol] + L-methionine [periplasm] => ADP [cytosol] + H+ [cytosol] + L-methionine [cytosol] + phosphate [cytosol]

313. magnesium diffusion extracellular to periplasm
   magnesium [extracellular space] <=> magnesium [periplasm]

314. magnesium transport via ABC system, periplasmatic
   ATP [cytosol] + H2O [cytosol] + magnesium [periplasm] => ADP [cytosol] + H+ [cytosol] + magnesium [cytosol] + phosphate [cytosol]

315. magnesium transport in/out via permease (no H+), periplasmatic
   magnesium [cytosol] <=> magnesium [periplasm]

316. Menaquinone Secretion/ Uptake (Menaquinone 8), periplasmatic
   Menaquinone 8 [cytosol] <=> Menaquinone 8 [periplasm]

317. Menaquinone 8 diffusion extracellular to periplasm
   Menaquinone 8 [extracellular space] <=> Menaquinone 8 [periplasm]

318. Mn2+ diffusion extracellular to periplasm
   Mn2+ [extracellular space] <=> Mn2+ [periplasm]

319. manganese transport via ABC system, periplasmatic
   ATP [cytosol] + H2O [cytosol] + Mn2+ [periplasm] => ADP [cytosol] + H+ [cytosol] + Mn2+ [cytosol] + phosphate [cytosol]

320. manganese transport in via proton symport, periplasmatic
   H+ [periplasm] + Mn2+ [periplasm] => H+ [cytosol] + Mn2+ [cytosol]

321. D-Mannitol diffusion extracellular to periplasm
   D-Mannitol [extracellular space] <=> D-Mannitol [periplasm]

322. mannitol transport via PEP:Pyr PTS, periplasmatic
   D-Mannitol [periplasm] + Phosphoenolpyruvate [cytosol] => D-Mannitol 1-phosphate [cytosol] + Pyruvate [cytosol]

323. Sodium diffusion extracellular to periplasm
   Sodium [extracellular space] <=> Sodium [periplasm]

324. sodium transport out via proton antiport, periplasmatic
   H+ [periplasm] + Sodium [cytosol] => H+ [cytosol] + Sodium [periplasm]

325. Nitrosochloramphenicol diffusion extracellular to periplasm
   Nitrosochloramphenicol [extracellular space] <=> Nitrosochloramphenicol [periplasm]

326. Transport of Ammonium ion, periplasmatic
   Ammonium [periplasm] <=> Ammonium [cytosol]

327. Ammonium diffusion extracellular to periplasm
   Ammonium [extracellular space] <=> Ammonium [periplasm]

328. nickel diffusion extracellular to periplasm
   nickel [extracellular space] <=> nickel [periplasm]

329. nickel transport via ABC system, periplasmatic
   ATP [cytosol] + H2O [cytosol] + nickel [periplasm] => ADP [cytosol] + H+ [cytosol] + nickel [cytosol] + phosphate [cytosol]

330. NMN diffusion extracellular to periplasm
   NMN [extracellular space] <=> NMN [periplasm]

331. NMN permease, periplasmatic
   NMN [periplasm] => NMN [cytosol]

332. Nitrite diffusion extracellular to periplasm
   Nitrite [extracellular space] <=> Nitrite [periplasm]

333. nitrite transport in via proton symport, irreversible, periplasmatic
   H+ [periplasm] + Nitrite [periplasm] => H+ [cytosol] + Nitrite [cytosol]

334. nitrate transport in via nitrite antiport, periplasmatic
   Nitrite [cytosol] + Nitrate [periplasm] => Nitrite [periplasm] + Nitrate [cytosol]

335. Nitrate diffusion extracellular to periplasm
   Nitrate [extracellular space] <=> Nitrate [periplasm]

336. nitrate transport in via proton symport, periplasmatic
   H+ [periplasm] + Nitrate [periplasm] => H+ [cytosol] + Nitrate [cytosol]

337. Nitrazepam, Benzalin, Neozepam diffusion extracellular to periplasm
   Nitrazepam, Benzalin, Neozepam [extracellular space] <=> Nitrazepam, Benzalin, Neozepam [periplasm]

338. O2 transport in via diffusion, periplasmatic
   O2 [periplasm] => O2 [cytosol]

339. O2 diffusion extracellular to periplasm
   O2 [extracellular space] <=> O2 [periplasm]

340. Oxaloacetate diffusion extracellular to periplasm, EC 5.3.2.2
   Oxaloacetate [extracellular space] <=> Oxaloacetate [periplasm]

341. Oxaloacetate transport in via proton symport reversible, periplasmatic
   H+ [periplasm] + Oxaloacetate [periplasm] <=> H+ [cytosol] + Oxaloacetate [cytosol]

342. octadecanoate (n-C18:0) diffusion extracellular to periplasm
   octadecanoate (n-C18:0) [extracellular space] <=> octadecanoate (n-C18:0) [periplasm]

343. Octadecanoate transport via proton symport, periplasmatic
   H+ [periplasm] + octadecanoate (n-C18:0) [periplasm] => H+ [cytosol] + octadecanoate (n-C18:0) [cytosol]

344. Oxalate secretion by diffusion, periplasmatic
   oxalate(2-) [cytosol] => oxalate(2-) [periplasm]

345. oxalate(2-) diffusion extracellular to periplasm
   oxalate(2-) [extracellular space] <=> oxalate(2-) [periplasm]

346. Lead diffusion extracellular to periplasm
   Lead [extracellular space] <=> Lead [periplasm]

347. Lead (Pb+2) ABC transporter, periplasmatic
   ATP [cytosol] + H2O [cytosol] + Lead [cytosol] => ADP [cytosol] + H+ [cytosol] + Lead [periplasm] + phosphate [cytosol]

348. p-Cresol diffusion extracellular to periplasm
   p-Cresol [extracellular space] <=> p-Cresol [periplasm]

349. p-cresol transport via proton symport, periplasmatic
   H+ [periplasm] + p-Cresol [periplasm] <=> H+ [cytosol] + p-Cresol [cytosol]

350. Protoheme diffusion extracellular to periplasm
   Protoheme [extracellular space] <=> Protoheme [periplasm]

351. Heme transport via ABC system, periplasmatic
   ATP [cytosol] + H2O [cytosol] + Protoheme [periplasm] => ADP [cytosol] + H+ [cytosol] + Protoheme [cytosol] + phosphate [cytosol]

352. L-phenylalanine diffusion extracellular to periplasm
   L-phenylalanine [extracellular space] <=> L-phenylalanine [periplasm]

353. L-phenylalanine transport via proton symport, periplasmatic
   H+ [periplasm] + L-phenylalanine [periplasm] => H+ [cytosol] + L-phenylalanine [cytosol]

354. Transport of L-Phenylalanine  via Diffusion, periplasmatic
   L-phenylalanine [periplasm] <=> L-phenylalanine [cytosol]

355. Pimelate diffusion extracellular to periplasm
   Pimelate [extracellular space] <=> Pimelate [periplasm]

356. pimelate transport via diffusion, reversible, periplasmatic
   Pimelate [periplasm] <=> Pimelate [cytosol]

357. phosphate transport via ABC system, periplasmatic
   ATP [cytosol] + H2O [cytosol] + phosphate [periplasm] => ADP [cytosol] + H+ [cytosol] + 2 phosphate [cytosol]

358. PIt6b irreversible, periplasmatic
   H+ [periplasm] + phosphate [periplasm] => H+ [cytosol] + phosphate [cytosol]

359. PIt7ir, periplasmatic
   3 Sodium [periplasm] + phosphate [periplasm] => 3 Sodium [cytosol] + phosphate [cytosol]

360. hydrogenphosphate diffusion extracellular to periplasm
   phosphate [extracellular space] <=> phosphate [periplasm]

361. (R)-Pantothenate diffusion extracellular to periplasm
   (R)-Pantothenate [extracellular space] <=> (R)-Pantothenate [periplasm]

362. Pantothenate sodium symporter, periplasmatic
   Sodium [periplasm] + (R)-Pantothenate [periplasm] => Sodium [cytosol] + (R)-Pantothenate [cytosol]

363. Propionate transport via proton symport reversible, periplasmatic
   H+ [cytosol] + Propionate [cytosol] <=> H+ [periplasm] + Propionate [periplasm]

364. propionate diffusion extracellular to periplasm
   Propionate [extracellular space] <=> Propionate [periplasm]

365. Diphosphate exporter, periplasmatic
   Diphosphate [cytosol] => Diphosphate [periplasm]

366. Diphosphate diffusion extracellular to periplasm
   Diphosphate [extracellular space] <=> Diphosphate [periplasm]

367. Phenylpropanoate diffusion extracellular to periplasm
   Phenylpropanoate [extracellular space] <=> Phenylpropanoate [periplasm]

368. 3-phenylpropionate transport via proton symport, reversible, periplasmatic
   H+ [periplasm] + Phenylpropanoate [periplasm] <=> H+ [cytosol] + Phenylpropanoate [cytosol]

369. L-proline diffusion extracellular to periplasm
   L-proline [extracellular space] <=> L-proline [periplasm]

370. Transport of Proline via Pat4, periplasmatic
   L-proline [periplasm] <=> L-proline [cytosol]

371. L-proline transport via ABC system, periplasmatic
   ATP [cytosol] + H2O [cytosol] + L-proline [periplasm] => ADP [cytosol] + H+ [cytosol] + phosphate [cytosol] + L-proline [cytosol]

372. L proline transport in via proton symport, periplasmatic
   H+ [periplasm] + L-proline [periplasm] => H+ [cytosol] + L-proline [cytosol]

373. Na+/Proline-L Symporter, periplasmatic
   Sodium [periplasm] + L-proline [periplasm] => Sodium [cytosol] + L-proline [cytosol]

374. Putrescine diffusion extracellular to periplasm
   Putrescine [extracellular space] <=> Putrescine [periplasm]

375. Putrescine-ABC transport, periplasmatic, EC 3.6.3.31
   ATP [cytosol] + H2O [cytosol] + Putrescine [periplasm] => ADP [cytosol] + H+ [cytosol] + phosphate [cytosol] + Putrescine [cytosol]

376. putrescine transport in via proton symport, periplasmatic
   H+ [periplasm] + Putrescine [periplasm] => H+ [cytosol] + Putrescine [cytosol]

377. pyruvate diffusion extracellular to periplasm
   Pyruvate [extracellular space] <=> Pyruvate [periplasm]

378. D-ribose diffusion extracellular to periplasm
   D-ribose [extracellular space] <=> D-ribose [periplasm]

379. D-ribose transport via ABC system, periplasmatic, EC 3.6.3.17
   ATP [cytosol] + H2O [cytosol] + D-ribose [periplasm] => ADP [cytosol] + H+ [cytosol] + phosphate [cytosol] + D-ribose [cytosol]

380. D-ribose transport out via ABC system, periplasmatic
   ATP [cytosol] + H2O [cytosol] + D-ribose [cytosol] => ADP [cytosol] + H+ [cytosol] + phosphate [cytosol] + D-ribose [periplasm]

381. L-Rhamnose diffusion extracellular to periplasm
   L-Rhamnose [extracellular space] <=> L-Rhamnose [periplasm]

382. L-rhamnose transport via proton symport, periplasmatic
   H+ [periplasm] + L-Rhamnose [periplasm] <=> H+ [cytosol] + L-Rhamnose [cytosol]

383. Salicin diffusion extracellular to periplasm
   Salicin [extracellular space] <=> Salicin [periplasm]

384. salicin transport via PEP:Pyr PTS, periplasmatic
   Phosphoenolpyruvate [cytosol] + Salicin [periplasm] => Pyruvate [cytosol] + Salicin 6-phosphate [cytosol]

385. D-glucitol diffusion extracellular to periplasm
   D-glucitol [extracellular space] <=> D-glucitol [periplasm]

386. D sorbitol transport via PEPPyr PTS, periplasmatic
   Phosphoenolpyruvate [cytosol] + D-glucitol [periplasm] => Pyruvate [cytosol] + D-Sorbitol 6-phosphate [cytosol]

387. D sorbitol transport in via proton symport, periplasmatic
   H+ [periplasm] + D-glucitol [periplasm] <=> H+ [cytosol] + D-glucitol [cytosol]

388. selenite diffusion extracellular to periplasm
   selenite [extracellular space] <=> selenite [periplasm]

389. selenate diffusion extracellular to periplasm
   selenate [extracellular space] <=> selenate [periplasm]

390. D-serine diffusion extracellular to periplasm
   D-serine [extracellular space] <=> D-serine [periplasm]

391. d_Serine transport via proton symport, periplasmatic
   H+ [periplasm] + D-serine [periplasm] <=> H+ [cytosol] + D-serine [cytosol]

392. L-serine diffusion extracellular to periplasm
   L-serine [extracellular space] <=> L-serine [periplasm]

393. Major Facilitator (Mfs) Tcdb:2.A.18.8.1, periplasmatic
   H+ [periplasm] + L-serine [periplasm] => H+ [cytosol] + L-serine [cytosol]

394. Major Facilitator (Mfs) Tcdb:2.A.1.44.1, periplasmatic
   L-serine [periplasm] <=> L-serine [cytosol]

395. Siroheme diffusion extracellular to periplasm
   Siroheme [extracellular space] <=> Siroheme [periplasm]

396. Siroheme transport via ABC system, periplasmatic
   ATP [cytosol] + H2O [cytosol] + Siroheme [periplasm] => ADP [cytosol] + H+ [cytosol] + phosphate [cytosol] + Siroheme [cytosol]

397. sulfate diffusion extracellular to periplasm
   sulfate [extracellular space] <=> sulfate [periplasm]

398. sulfate transport via ABC system, periplasmatic, EC 3.6.3.25
   ATP [cytosol] + H2O [cytosol] + sulfate [periplasm] => ADP [cytosol] + H+ [cytosol] + phosphate [cytosol] + sulfate [cytosol]

399. Spermidine diffusion extracellular to periplasm
   Spermidine [extracellular space] <=> Spermidine [periplasm]

400. spermidine transport via ABC system, periplasmatic, EC 3.6.3.31
   ATP [cytosol] + H2O [cytosol] + Spermidine [periplasm] => ADP [cytosol] + H+ [cytosol] + phosphate [cytosol] + Spermidine [cytosol]

401. spermidine excretion (cytosol to extracellular), periplasmatic
   Spermidine [cytosol] => Spermidine [periplasm]

402. Sucrose diffusion extracellular to periplasm
   Sucrose [extracellular space] <=> Sucrose [periplasm]

403. sucrose transport via PEP:Pyr PTS, periplasmatic
   Phosphoenolpyruvate [cytosol] + Sucrose [periplasm] => Pyruvate [cytosol] + Sucrose 6-phosphate [cytosol]

404. Taurine diffusion extracellular to periplasm
   Taurine [extracellular space] <=> Taurine [periplasm]

405. Taurocholate diffusion extracellular to periplasm
   taurocholate [extracellular space] <=> taurocholate [periplasm]

406. taurochenodeoxycholate diffusion extracellular to periplasm
   taurochenodeoxycholate [extracellular space] <=> taurochenodeoxycholate [periplasm]

407. Taurodeoxycholic acid diffusion extracellular to periplasm
   Taurodeoxycholic acid [extracellular space] <=> Taurodeoxycholic acid [periplasm]

408. Thiamin diffusion extracellular to periplasm
   Thiamin [extracellular space] <=> Thiamin [periplasm]

409. thiamine transport via ABC system, periplasmatic
   ATP [cytosol] + H2O [cytosol] + Thiamin [periplasm] => ADP [cytosol] + H+ [cytosol] + phosphate [cytosol] + Thiamin [cytosol]

410. L-threonine diffusion extracellular to periplasm
   L-threonine [extracellular space] <=> L-threonine [periplasm]

411. L-threonine reversible transport via proton symport, periplasmatic
   H+ [periplasm] + L-threonine [periplasm] <=> H+ [cytosol] + L-threonine [cytosol]

412. Thymidine diffusion extracellular to periplasm
   Thymidine [extracellular space] <=> Thymidine [periplasm]

413. Thymidine Transport in via Proton Symport Reversible, periplasmatic
   H+ [periplasm] + Thymidine [periplasm] <=> H+ [cytosol] + Thymidine [cytosol]

414. Trimethylamine N-oxide diffusion extracellular to periplasm
   Trimethylamine N-oxide [extracellular space] <=> Trimethylamine N-oxide [periplasm]

415. trimethylamine diffusion extracellular to periplasm
   trimethylamine [extracellular space] <=> trimethylamine [periplasm]

416. Trehalose diffusion extracellular to periplasm
   Trehalose [extracellular space] <=> Trehalose [periplasm]

417. trehalose transport via PEP:Pyr PTS, periplasmatic, EC 2.7.1.69
   Phosphoenolpyruvate [cytosol] + Trehalose [periplasm] => Pyruvate [cytosol] + alpha,alpha-Trehalose 6-phosphate [cytosol]

418. L-tryptophan diffusion extracellular to periplasm
   L-tryptophan [extracellular space] <=> L-tryptophan [periplasm]

419. L-tryptophan reversible transport via proton symport, periplasmatic
   H+ [periplasm] + L-tryptophan [periplasm] <=> H+ [cytosol] + L-tryptophan [cytosol]

420. thiosulfate(2-) diffusion extracellular to periplasm
   thiosulfate(2-) [extracellular space] <=> thiosulfate(2-) [periplasm]

421. thiosulfate transport via ABC system, periplasmatic, EC 3.6.3.25
   ATP [cytosol] + H2O [cytosol] + thiosulfate(2-) [periplasm] => ADP [cytosol] + H+ [cytosol] + phosphate [cytosol] + thiosulfate(2-) [cytosol]

422. tetradecanoate (n-C14:0) diffusion extracellular to periplasm
   tetradecanoate (n-C14:0) [extracellular space] <=> tetradecanoate (n-C14:0) [periplasm]

423. Tetradecanoate transport via proton symport, periplasmatic
   H+ [periplasm] + tetradecanoate (n-C14:0) [periplasm] => H+ [cytosol] + tetradecanoate (n-C14:0) [cytosol]

424. L-tyrosine diffusion extracellular to periplasm
   L-tyrosine [extracellular space] <=> L-tyrosine [periplasm]

425. L-tyrosine reversible transport via proton symport, periplasmatic
   H+ [periplasm] + L-tyrosine [periplasm] <=> H+ [cytosol] + L-tyrosine [cytosol]

426. uracil diffusion extracellular to periplasm
   uracil [extracellular space] <=> uracil [periplasm]

427. uracil transport in via proton symport, periplasmatic
   H+ [periplasm] + uracil [periplasm] => H+ [cytosol] + uracil [cytosol]

428. Uridine diffusion extracellular to periplasm
   Uridine [extracellular space] <=> Uridine [periplasm]

429. Uridine Transport in via Proton Symport Reversible, periplasmatic
   H+ [periplasm] + Uridine [periplasm] <=> H+ [cytosol] + Uridine [cytosol]

430. L-valine diffusion extracellular to periplasm
   L-valine [extracellular space] <=> L-valine [periplasm]

431. L-valine transport via ABC system, periplasmatic
   ATP [cytosol] + H2O [cytosol] + L-valine [periplasm] => ADP [cytosol] + H+ [cytosol] + phosphate [cytosol] + L-valine [cytosol]

432. L-valine reversible transport via proton symport, periplasmatic
   H+ [periplasm] + L-valine [periplasm] <=> H+ [cytosol] + L-valine [cytosol]

433. Xanthine diffusion extracellular to periplasm
   Xanthine [extracellular space] <=> Xanthine [periplasm]

434. xanthine transport in via proton symport, periplasmatic
   H+ [periplasm] + Xanthine [periplasm] => H+ [cytosol] + Xanthine [cytosol]

435. xanthosine diffusion extracellular to periplasm
   xanthosine [extracellular space] <=> xanthosine [periplasm]

436. Xanthosine transport via proton symport (periplasm), periplasmatic
   H+ [periplasm] + xanthosine [periplasm] <=> H+ [cytosol] + xanthosine [cytosol]

437. aldehydo-D-xylose diffusion extracellular to periplasm
   aldehydo-D-xylose [extracellular space] <=> aldehydo-D-xylose [periplasm]

438. D-xylose transport via ABC system, periplasmatic
   ATP [cytosol] + H2O [cytosol] + aldehydo-D-xylose [periplasm] => ADP [cytosol] + H+ [cytosol] + phosphate [cytosol] + aldehydo-D-xylose [cytosol]

439. D-Xylose Reversible Transport, periplasmatic
   aldehydo-D-xylose [periplasm] <=> aldehydo-D-xylose [cytosol]

440. Zinc diffusion extracellular to periplasm
   Zinc [extracellular space] <=> Zinc [periplasm]

441. zinc transport via ABC system, periplasmatic, EC 3.6.3.5
   ATP [cytosol] + H2O [cytosol] + Zinc [periplasm] => ADP [cytosol] + H+ [cytosol] + phosphate [cytosol] + Zinc [cytosol]

Subsystem: Transport, periplasmatic